Pathway: Folate biosynthesis - Corynebacterium glutamicum AR1
KEGG pathway cgq00790
Organism: Corynebacterium glutamicum AR1 (Prokaryotes > Bacteria > Actinomycetota > Corynebacterium)
Genes are placed on KEGG's reference pathway by orthology. The organism may not use every step.
Only part of this genome's gene assignments is listed here.
Class: Metabolism > Metabolism of cofactors and vitamins

Tetrahydrofolate biosynthesis, GTP => THF (module M00126, complete in this genome):
(1) GTP => Formamidopyrimidine nucleoside triphosphate. GTP + H2O <=> Formamidopyrimidine nucleoside triphosphate (R00428, EC 3.5.4.16). Catalysed by GTP cyclohydrolase IA: CGLAR1_12935.
(2) Formamidopyrimidine nucleoside triphosphate => 2,5-Diaminopyrimidine nucleoside triphosphate. Formamidopyrimidine nucleoside triphosphate + H2O <=> 2,5-Diaminopyrimidine nucleoside triphosphate + Formate (R05046, EC 3.5.4.16). Catalysed by GTP cyclohydrolase IA: CGLAR1_12935.
(3) 2,5-Diaminopyrimidine nucleoside triphosphate <=> 2,5-Diamino-6-(5'-triphosphoryl-3',4'-trihydroxy-2'-oxopentyl)-amino-4-oxopyrimidine (R05048, EC 3.5.4.16). Catalysed by GTP cyclohydrolase IA: CGLAR1_12935.
(4) 2,5-Diamino-6-(5'-triphosphoryl-3',4'-trihydroxy-2'-oxopentyl)-amino-4-oxopyrimidine => 7,8-Dihydroneopterin 3'-triphosphate. 7,8-Dihydroneopterin 3'-triphosphate + H2O <=> 2,5-Diamino-6-(5'-triphosphoryl-3',4'-trihydroxy-2'-oxopentyl)-amino-4-oxopyrimidine (R04639, EC 3.5.4.16). Catalysed by GTP cyclohydrolase IA: CGLAR1_12935.
(5) 7,8-Dihydroneopterin 3'-triphosphate => Dihydroneopterin phosphate. Reaction R04638.
(6) Dihydroneopterin phosphate => 7,8-Dihydroneopterin. Reaction R04621.
- Alternative to steps 5-6: 7,8-Dihydroneopterin 3'-triphosphate => 7,8-Dihydroneopterin. 7,8-Dihydroneopterin 3'-triphosphate + 3 H2O <=> 7,8-Dihydroneopterin + 3 Orthophosphate (R04620, EC 3.1.3.1). Catalysed by alkaline phosphatase: CGLAR1_11625; alkaline phosphatase D: CGLAR1_10665.
(7) 7,8-Dihydroneopterin => 6-(Hydroxymethyl)-7,8-dihydropterin. 7,8-Dihydroneopterin <=> Glycolaldehyde + 6-(Hydroxymethyl)-7,8-dihydropterin (R03504, EC 4.1.2.25). Catalysed by 7,8-dihydroneopterin aldolase/epimerase/oxygenase: CGLAR1_12925.
(8) 6-(Hydroxymethyl)-7,8-dihydropterin => 6-Hydroxymethyl-7,8-dihydropterin diphosphate. ATP + 6-(Hydroxymethyl)-7,8-dihydropterin <=> AMP + 6-Hydroxymethyl-7,8-dihydropterin diphosphate (R03503, EC 2.7.6.3). Catalysed by 2-amino-4-hydroxy-6-hydroxymethyldihydropteridine diphosphokinase: CGLAR1_12920.
(9) From the product of step 7: 6-(Hydroxymethyl)-7,8-dihydropterin => Dihydropteroate. 6-(Hydroxymethyl)-7,8-dihydropterin + 4-Aminobenzoate <=> Dihydropteroate + H2O (R03066, EC 2.5.1.15). Catalysed by dihydropteroate synthase: CGLAR1_05920, CGLAR1_12930.
(10) From the product of step 8: 6-Hydroxymethyl-7,8-dihydropterin diphosphate => Dihydropteroate. 6-Hydroxymethyl-7,8-dihydropterin diphosphate + 4-Aminobenzoate <=> Diphosphate + Dihydropteroate (R03067, EC 2.5.1.15). Catalysed by dihydropteroate synthase: CGLAR1_05920, CGLAR1_12930.
(11) Dihydropteroate => Dihydrofolate. ATP + Dihydropteroate + L-Glutamate <=> ADP + Orthophosphate + Dihydrofolate (R02237, EC 6.3.2.12, 6.3.2.17). Catalysed by dihydrofolate synthase / folylpolyglutamate synthase: CGLAR1_11220.
(12) Dihydrofolate <=> Tetrahydrofolate. Tetrahydrofolate + NAD+ <=> Dihydrofolate + NADH + H+ (R00936, EC 1.5.1.3). Catalysed by dihydrofolate reductase: CGLAR1_04635. Alternatively: Tetrahydrofolate + NADP+ <=> Dihydrofolate + NADPH + H+ (R00939, EC 1.5.1.3). Catalysed by dihydrofolate reductase: CGLAR1_04635.

Molybdenum cofactor biosynthesis, GTP => molybdenum cofactor (module M00880, partly present):
(1) GTP => (8S)-3',8-Cyclo-7,8-dihydroguanosine 5'-triphosphate. GTP + S-Adenosyl-L-methionine + Reduced acceptor <=> (8S)-3',8-Cyclo-7,8-dihydroguanosine 5'-triphosphate + 5'-Deoxyadenosine + L-Methionine + Acceptor (R09394, EC 4.1.99.22). Catalysed by GTP 3',8-cyclase: CGLAR1_06360.
(2) (8S)-3',8-Cyclo-7,8-dihydroguanosine 5'-triphosphate => Precursor Z. (8S)-3',8-Cyclo-7,8-dihydroguanosine 5'-triphosphate + H2O <=> Precursor Z + Diphosphate (R11372, EC 4.6.1.17). Catalysed by cyclic pyranopterin monophosphate synthase: CGLAR1_01360.
(3) Precursor Z => Molybdopterin. Precursor Z + 2 Thiocarboxy-[sulfur-carrier protein] <=> Molybdopterin + 2 Sulfur-carrier protein (R09395, EC 2.8.1.12). Catalysed by molybdopterin synthase catalytic subunit: CGLAR1_01350.
(4) Molybdopterin => Adenylated molybdopterin. Reaction R09726.
(5) Adenylated molybdopterin => Molybdoenzyme molybdenum cofactor. Adenylated molybdopterin + Molybdate <=> Molybdoenzyme molybdenum cofactor + AMP + H2O (R09735, EC 2.10.1.1). Catalysed by molybdopterin molybdotransferase: CGLAR1_01365, CGLAR1_04830, CGLAR1_06355.

Further reactions:
- GTP => 2,5-Diamino-6-(5-phospho-D-ribosylamino)pyrimidin-4(3H)-one. GTP + 4 H2O <=> Formate + 2,5-Diamino-6-(5-phospho-D-ribosylamino)pyrimidin-4(3H)-one + 2 Orthophosphate (R00425, EC 3.5.4.25). Catalysed by 3,4-dihydroxy 2-butanone 4-phosphate synthase / GTP cyclohydrolase II: CGLAR1_08345.
- 7,8-Dihydroneopterin => 7,8-Dihydroxanthopterin. 7,8-Dihydroneopterin + Oxygen <=> 7,8-Dihydroxanthopterin + Formate + Glycolaldehyde (R11037, EC 1.13.11.81). Catalysed by 7,8-dihydroneopterin aldolase/epimerase/oxygenase: CGLAR1_12925.
- 7,8-Dihydroneopterin <=> 7,8-Dihydromonapterin (R11073, EC 5.1.99.8). Catalysed by 7,8-dihydroneopterin aldolase/epimerase/oxygenase: CGLAR1_12925.
- Dihydrofolate <=> Folate. Dihydrofolate + NAD+ <=> Folate + NADH + H+ (R02235, EC 1.5.1.3). Catalysed by dihydrofolate reductase: CGLAR1_04635.
- Folate => Tetrahydrofolate. Tetrahydrofolate + 2 NAD+ <=> Folate + 2 NADH + 2 H+ (R00937, EC 1.5.1.3). Catalysed by dihydrofolate reductase: CGLAR1_04635.
- Tetrahydrofolate <=> THF-L-glutamate. ATP + Tetrahydrofolate + L-Glutamate <=> ADP + Orthophosphate + THF-L-glutamate (R00942, EC 6.3.2.17). Catalysed by dihydrofolate synthase / folylpolyglutamate synthase: CGLAR1_11220.
- Folate => Tetrahydrofolate. Tetrahydrofolate + 2 NADP+ <=> Folate + 2 NADPH + 2 H+ (R00940, EC 1.5.1.3). Catalysed by dihydrofolate reductase: CGLAR1_04635.
- Dihydrofolate <=> Folate. Dihydrofolate + NADP+ <=> Folate + NADPH + H+ (R02236, EC 1.5.1.3). Catalysed by dihydrofolate reductase: CGLAR1_04635.
- 4a-Hydroxytetrahydrobiopterin => Dihydrobiopterin. 4a-Hydroxytetrahydrobiopterin <=> Dihydrobiopterin + H2O (R04734, EC 4.2.1.96). Catalysed by 4a-hydroxytetrahydrobiopterin dehydratase: CGLAR1_02730.
- 7,8-Dihydrobiopterin => Tetrahydrobiopterin. Tetrahydrobiopterin + NADP+ <=> 7,8-Dihydrobiopterin + NADPH + H+ (R11765, EC 1.5.1.3). Catalysed by dihydrofolate reductase: CGLAR1_04635.
- Molybdoenzyme molybdenum cofactor => Guanylyl molybdenum cofactor. Molybdoenzyme molybdenum cofactor + GTP <=> Guanylyl molybdenum cofactor + Diphosphate (R11581, EC 2.7.7.77). Catalysed by molybdenum cofactor guanylyltransferase: CGLAR1_06350.
- Chorismate => 4-Amino-4-deoxychorismate. Chorismate + L-Glutamine <=> 4-Amino-4-deoxychorismate + L-Glutamate (R01716, EC 2.6.1.85). Catalysed by para-aminobenzoate synthetase: CGLAR1_05360.
- 4-Amino-4-deoxychorismate => 4-Aminobenzoate. 4-Amino-4-deoxychorismate <=> 4-Aminobenzoate + Pyruvate (R05553, EC 4.1.3.38). Catalysed by 4-amino-4-deoxychorismate lyase: CGLAR1_12275.
- THF-polyglutamate <=> THF-polyglutamate. ATP + THF-polyglutamate(n) + L-Glutamate <=> ADP + Orthophosphate + THF-polyglutamate(n+1) (R04241, EC 6.3.2.17). Catalysed by dihydrofolate synthase / folylpolyglutamate synthase: CGLAR1_11220.

Modules complete in this genome:
- Tetrahydrofolate biosynthesis, GTP => THF (M00126)
